De Novo Triacylglycerol Biosynthesis TG(24:1(15Z)/20:3(5Z,8Z,11Z)/20:3(8Z,11Z,14Z)) (SMP0037111, PW038014)

Organism: Homo sapiens
Category: Metabolic

Reactions
1. NADH + Dihydroxyacetone phosphate + Hydrogen Ion => NAD + Glycerol 3-phosphate; catalysed by Glycerol-3-phosphate dehydrogenase [NAD(+)], cytoplasmic (GPD1)
2. Nervonoyl-CoA + Glycerol 3-phosphate => Coenzyme A + LPA(24:1(15Z)/0:0); catalysed by Glycerol-3-phosphate acyltransferase 1, mitochondrial (GPAM)
3. Meadoyl-CoA + LPA(24:1(15Z)/0:0) => Coenzyme A + PA(24:1(15Z)/20:3(5Z,8Z,11Z)); catalysed by 1-acyl-sn-glycerol-3-phosphate acyltransferase alpha (AGPAT1)
4. Water + PA(24:1(15Z)/20:3(5Z,8Z,11Z)) => DG(24:1(15Z)/20:3(5Z,8Z,11Z)/0:0) + Phosphate; catalysed by Phosphatidate phosphatase LPIN1 (LPIN1)
5. Dihomo-gamma-Linolenoyl-CoA + DG(24:1(15Z)/20:3(5Z,8Z,11Z)/0:0) => Coenzyme A + TG(24:1(15Z)/20:3(5Z,8Z,11Z)/20:3(8Z,11Z,14Z)); catalysed by Diacylglycerol O-acyltransferase 1 (DGAT1)

Linked pathways
Glycolysis via Dihydroxyacetone phosphate

Proteins
Glycerol-3-phosphate acyltransferase 1, mitochondrial (GPAM, Q9HCL2); Glycerol-3-phosphate dehydrogenase [NAD(+)], cytoplasmic (GPD1, P21695); 1-acyl-sn-glycerol-3-phosphate acyltransferase alpha (AGPAT1, Q99943); Diacylglycerol O-acyltransferase 1 (DGAT1, O75907); Phosphatidate phosphatase LPIN1 (LPIN1, Q14693)

Metabolites
Coenzyme A; DG(24:1(15Z)/20:3(5Z,8Z,11Z)/0:0); Dihomo-gamma-Linolenoyl-CoA; Dihydroxyacetone phosphate; Glycerol 3-phosphate; Hydrogen Ion; LPA(24:1(15Z)/0:0); Meadoyl-CoA; NAD; NADH; Nervonoyl-CoA; PA(24:1(15Z)/20:3(5Z,8Z,11Z)); Phosphate; TG(24:1(15Z)/20:3(5Z,8Z,11Z)/20:3(8Z,11Z,14Z)); Water

Description
A triglyceride (TG, triacylglycerol, TAG, or triacylglyceride) is an ester derived from glycerol and three fatty acids. Triglycerides are the main constituents of body fat in humans and other animals, as well as vegetable fat. They are also present in the blood to enable the bidirectional transference of adipose fat and blood glucose from the liver, and are a major component of human skin oils. (Wikipedia) De novo biosynthesis of triglycerides is also known as the phosphatidic acid pathway, and it is mainly associated with the liver and adipose tissue. All membrane-localized enzymes are coloured dark green in the image. First, dihydroxyacetone phosphate (or glycerone phosphate) from glycolysis is used by the cytosolic enzyme glycerol-3-phosphate dehydrogenase [NAD(+)] to synthesize sn-glycerol 3-phosphate. Second, the mitochondrial outer membrane enzyme glycerol-3-phosphate acyltransferase esterifies an acyl-group to the sn-1 position of sn-glycerol 3-phosphate to form 1-acyl-sn-glycerol 3-phosphate (lysophosphatidic acid or LPA). The next three steps are localized to the endoplasmic reticulum membrane. The enzyme 1-acyl-sn-glycerol-3-phosphate acyltransferase converts LPA into phosphatidic acid (1,2-diacyl-sn-glycerol 3-phosphate) by esterifying an acyl-group to the sn-2 position of the glycerol backbone. Next, magnesium-dependent phosphatidate phosphatase catalyzes the conversion of phosphatidic acid into diacylglycerol. Last, the enzyme diacylglycerol O-acyltransferase synthesizes triacylglycerol from diacylglycerol and a fatty acyl-CoA.

References
PMID 18238778, PMID 21873652, PMID 16214399, PMID 8944226, PMID 24549054, PMID 7772607, PMID 14702039, PMID 17974005